Reactions with no subsystem in Staphylococcus aureus B53639
Subsystem of AGORA2 Staphylococcus aureus B53639, a genome-scale metabolic model of Staphylococcus aureus B53639, version 2.01. It holds 15 reactions and 20 genes.

1. ATP synthase (four protons for one ATP) (ATPS4), EC 3.6.3.14
   ADP [cytosol] + 4 H+ [extracellular space] + phosphate [cytosol] -> ATP [cytosol] + H2O [cytosol] + 3 H+ [cytosol]
   Genes: unknown genes and U1E_RS14215 and U1E_RS14205 and unknown genes and U1E_RS14225 and U1E_RS14220 and U1E_RS14210
   MetaNetX MNXR81785

2. cytochrome oxidase bd (ubiquinol-8: 2 protons) (CYTBD), EC 1.10.3.14
   2 H+ [cytosol] + 0.5 O2 [cytosol] + Ubiquinol-8 [cytosol] -> H2O [cytosol] + 2 H+ [extracellular space] + Ubiquinone-8 [cytosol]
   Genes: 1157036.3.985.peg or 1157036.3.986.peg
   MetaNetX MNXR55178

3. hydrogenase (ubiquinone-8: 2 protons) (HYD1), EC 1.12.99.6
   Hydrogen [cytosol] + 2 H+ [cytosol] + Ubiquinone-8 [cytosol] -> 2 H+ [extracellular space] + Ubiquinol-8 [cytosol]
   Genes: unknown genes and U1E_RS08985 and unknown genes
   MetaNetX MNXR69266

4. NADH dehydrogenase (ubiquinone-8 ) (NADH5), EC 1.6.5.3
   H+ + NADH + Ubiquinone-8 -> NAD+ + Ubiquinol-8  (cytosol)
   Genes: (U1E_RS08265 or U1E_RS08280) or U1E_RS05845
   MetaNetX MNXR83430

5. Nitrate reductase (Ubiquinol-8) (NO3R1), EC 1.7.99.4
   2 H+ [cytosol] + Nitrate [cytosol] + Ubiquinol-8 [cytosol] -> H2O [cytosol] + 2 H+ [extracellular space] + Nitrite [cytosol] + Ubiquinone-8 [cytosol]
   Genes: 1157036.3.2318_3.peg or 1157036.3.2319_4.peg or 1157036.3.2320_2.peg or 1157036.3.2321_1.peg
   MetaNetX MNXR55771

6. nitrite Reductase (NADH) (NTRIR2x), EC 1.7.1.15
   5 H+ + 3 NADH + Nitrite -> 2 H2O + 3 NAD+ + Ammonium  (cytosol)
   Genes: 1157036.3.2324_49.peg
   MetaNetX MNXR83471

7. Nitrite reductase (NADP) (NTRIR2y), EC 1.7.1.4
   5 H+ + 3 NADPH + Nitrite -> 2 H2O + 3 NADP+ + Ammonium  (cytosol)
   Genes: 1157036.3.2324_49.peg
   MetaNetX MNXR83472

8. Cytochrome oxidase, proton pump (Menaquinol) (CYOmq), EC 1.10.3.12
   4 H+ [cytosol] + Menaquinol 8 [cytosol] + 0.5 O2 [cytosol] -> H2O [cytosol] + 4 H+ [extracellular space] + Menaquinone 8 [cytosol]
   Genes: 1157036.3.957_10.peg or 1157036.3.958_9.peg or 1157036.3.959_11.peg or 1157036.3.960_12.peg

9. NADH dehydrogenase (menaquinone-8 & 0 protons) (NADH10), EC 1.6.5.3
   H+ + Menaquinone 8 + NADH -> Menaquinol 8 + NAD+  (cytosol)
   Genes: (U1E_RS08265 or U1E_RS08280) or U1E_RS05845
   MetaNetX MNXR83428

10. cytochrome oxidase bd (menaquinol-8: 2 protons) (CYTBD2), EC 1.10.3.12
   2 H+ [cytosol] + Menaquinol 8 [cytosol] + 0.5 O2 [cytosol] -> H2O [cytosol] + 2 H+ [extracellular space] + Menaquinone 8 [cytosol]
   Genes: 1157036.3.985.peg or 1157036.3.986.peg
   MetaNetX MNXR68616

11. bio1
   0.0030965 10-Formyltetrahydrofolate + 0.0030965 2-Demethylmenaquinone 8 + 0.0030965 5-Methyltetrahydrofolate + 0.0030965 acyl carrier protein + 0.025011 Peptidoglycan polymer (n subunits) + 0.0030965 Adenosylcobalamin + 0.42793 L-alanine + 0.0030965 S-Adenosyl-L-methionine + 0.2467 L-arginine + 0.20083 L-asparagine + 0.20083 L-aspartate + 40.1102 ATP + 0.0030965 calcium(2+) + 0.0030965 Chloride + 0.010648 cardiolipin (tetraoctadecanoyl, n-C18:0) + 0.010648 cardiolipin (14-methyl-hexadecanoyl, anteiso-C17) + 0.010648 cardiolipin (15-methyl-hexadecanoyl, iso-C17) + 0.0030965 CoA + 0.0030965 Co2+ + 0.084104 CTP + 0.0030965 Cu2+ + 0.076147 L-cysteine + 0.021472 dATP + 0.010575 dCTP + 0.010575 dGTP + DNA replication + 0.021472 dTTP + 0.0030965 FAD + 0.0030965 Fe2+ + 0.0030965 Fe3+ + 0.21909 L-glutamine + 0.21909 L-glutamate + 0.50987 Glycine + 0.001806 glycerol teichoic acid (n=45), linked, unsubstituted + 0.001806 glycerol teichoic acid (n=45), linked, D-ala substituted + 0.001806 glycerol teichoic acid (n=45), linked, glucose substituted + 0.0030965 Reduced glutathione + 0.13541 GTP + 35.5403 H2O + 0.079264 L-histidine + 0.2418 L-isoleucine + 0.0030965 potassium + 0.37539 L-leucine + 0.28544 L-lysine + 0.1278 L-methionine + 0.0030965 magnesium + 0.0030965 Mn2+ + 0.0030965 Menaquinone 8 + 0.0030965 NAD+ + 0.0030965 NADP+ + 0.010648 phosphatidylethanolamine (dioctadecanoyl, n-C18:0) + 0.010648 Phosphatidylethanolamine (14-methyl-hexadecanoyl, anteiso-C17) + 0.010648 Phosphatidylethanolamine (15-methyl-hexadecanoyl, iso-C17) + 0.010648 Phosphatidylglycerol (dioctadecanoyl, n-C18:0) + 0.010648 Phosphatidylglycerol (14-methyl-hexadecanoyl, anteiso-C17) + 0.010648 Phosphatidylglycerol (15-methyl-hexadecanoyl, iso-C17) + 0.15452 L-phenylalanine + 0.0030965 Protoheme + 0.18435 L-proline + Protein biosynthesis + 0.0030965 Putrescine + 0.0030965 Pyridoxal 5-phosphate + 0.0030965 Ubiquinone-8 + 0.0030965 Riboflavin + RNA transcription + 0.17946 L-serine + 0.0030965 Siroheme + 0.0030965 sulfate + 0.0030965 Spermidine + 0.001885 minor teichoic acid (acetylgalactosamine glucose phosphate, n=30) + 0.001806 teichuronic acid (GlcA + GalNac, 45 repeating unit) + 0.0030965 5,6,7,8-Tetrahydrofolate + 0.0030965 Thiamine diphosphate + 0.21107 L-threonine + 0.047202 L-tryptophan + 0.12068 L-tyrosine + 0.025011 Undecaprenyl diphosphate + 0.001806 UDP-D-glucuronate + 0.090832 UTP + 0.35223 L-valine + 0.0030965 Zinc -> 0.025011 Peptidoglycan polymer (n-1 subunits) + 40 ADP + 0.0030965 apoprotein + Produced biomass + 0.0030965 Cobinamide + 0.0030965 5,6-Dimethylbenzimidazole + 40 H+ + 39.9969 phosphate + 0.48461 Diphosphate  (cytosol)

12. Nitrate reductase (Menaquinol-8) (NO3R2), EC 1.7.99.4
   2 H+ [cytosol] + Menaquinol 8 [cytosol] + Nitrate [cytosol] -> H2O [cytosol] + 2 H+ [extracellular space] + Menaquinone 8 [cytosol] + Nitrite [cytosol]
   Genes: 1157036.3.2318_3.peg or 1157036.3.2319_4.peg or 1157036.3.2320_2.peg or 1157036.3.2321_1.peg
   MetaNetX MNXR69545

13. Trimethylamine N-oxide reductase (menaquinol 8) (TMAOR1), EC 1.6.6.9
   H+ + Menaquinol 8 + Trimethylamine N-oxide -> H2O + Menaquinone 8 + trimethylamine  (cytosol)
   MetaNetX MNXR26708

14. NADH dehydrogenase (demethylmenaquinone-8 & 0 protons) (NADH9), EC 1.6.5.3
   2-Demethylmenaquinone 8 + H+ + NADH -> 2-Demethylmenaquinol 8 + NAD+  (cytosol)
   Genes: (U1E_RS08280 or U1E_RS08265) or U1E_RS05845
   MetaNetX MNXR26765

15. Trimethylamine N-oxide reductase (demethylmenaquinol 8) (TMAOR2), EC 1.6.6.9
   2-Demethylmenaquinol 8 + H+ + Trimethylamine N-oxide -> 2-Demethylmenaquinone 8 + H2O + trimethylamine  (cytosol)
   MetaNetX MNXR26771

Genes: U1E_RS14215, U1E_RS14205, U1E_RS14225, U1E_RS14220, U1E_RS14210, 1157036.3.957_10.peg, 1157036.3.958_9.peg, 1157036.3.959_11.peg, 1157036.3.960_12.peg, 1157036.3.985.peg, 1157036.3.986.peg, U1E_RS08985, U1E_RS08265, U1E_RS08280, U1E_RS05845, 1157036.3.2318_3.peg, 1157036.3.2319_4.peg, 1157036.3.2320_2.peg, 1157036.3.2321_1.peg, 1157036.3.2324_49.peg